AGORA2 Escherichia coli 2780750: genome-scale metabolic model of Escherichia coli 2780750 (version 2.01)
AGORA2 reconstructs the metabolism of human-associated microbes: drafts from KBase/ModelSEED refined with the DEMETER pipeline (Heinken et al. 2023, PMID 36658342).

The model has 3622 reactions, 3145 metabolites and 1446 genes. Metabolites by compartment: cytosol 2019, extracellular space 563, periplasm 563.

Subsystems (reactions, genes):
- Transport, periplasmatic: 1156, 0
- Exchange/demand reaction: 584, 124
- Glycerophospholipid metabolism: 204, 74
- Drug metabolism: 184, 3
- Fatty acid synthesis: 132, 13
- Nucleotide interconversion: 85, 78
- Arginine and proline metabolism: 45, 70
- Reactions with no subsystem: 41, 19
- Cell wall biosynthesis: 39, 39
- Glycolysis/gluconeogenesis: 38, 67
- Xenobiotics metabolism: 36, 41
- Pyruvate metabolism: 35, 70
- Phenylalanine metabolism: 33, 38
- Fructose and mannose metabolism: 33, 54
- Valine, leucine, and isoleucine metabolism: 32, 37
- Pentose and glucuronate interconversions: 32, 50
- Lipopolysaccharide biosynthesis: 31, 32
- Pentose phosphate pathway: 30, 43
- Methionine and cysteine metabolism: 30, 42
- Folate metabolism: 29, 41
- Ubiquinone and other terpenoid-quinone biosynthesis: 28, 18
- Citric acid cycle: 26, 40
- Starch and sucrose metabolism: 25, 32
- Flavonoid, isoflavonoid, and polyphenol metabolism: 24, 24
- Glycine, serine, alanine, and threonine metabolism: 23, 38
- Pyrimidine synthesis: 23, 22
- Fatty acid oxidation: 22, 24
- Vitamin B12 metabolism: 22, 15
- Lysine metabolism: 21, 23
- Glyoxylate and dicarboxylate metabolism: 20, 42
- Terpenoid backbone biosynthesis: 20, 17
- Biotin metabolism: 19, 12
- Aminosugar metabolism: 19, 30
- NAD metabolism: 19, 28
- Tyrosine metabolism: 18, 29
- Tryptophan metabolism: 18, 29
- Peptide metabolism: 18, 9
- Pyrimidine catabolism: 17, 22
- Purine catabolism: 17, 26
- Galactose metabolism: 17, 24
- Propanoate metabolism: 16, 31
- Vitamin B2 metabolism: 16, 19
- Histidine metabolism: 16, 18
- Miscellaneous: 15, 29
- Thiamine metabolism: 15, 21
- Vitamin B6 metabolism: 14, 17
- CoA synthesis: 13, 11
- Glutamate metabolism: 13, 29
- Sulfur metabolism: 13, 21
- Purine synthesis: 13, 14
- Alanine and aspartate metabolism: 12, 19
- Glutathione metabolism: 11, 22
- Inositol phosphate metabolism: 11, 10
- Butanoate metabolism: 9, 10
- Urea cycle: 9, 20
- Heme synthesis: 9, 11
- Ascorbate and aldarate metabolism: 8, 13
- Beta-alanine metabolism: 8, 21
- Sphingolipid metabolism: 8, 6
- Nucleotide sugar metabolism: 7, 18
- Nitrogen metabolism: 7, 7
- Aminobenzoate degradation: 6, 7
- Bile acid metabolism: 6, 2
- Plant polysaccharide degradation: 6, 6
- N-glycan degradation: 6, 7
- Others: 6, 9
- Vitamin A metabolism: 6, 12
- Methane metabolism: 5, 6
- Cholesterol metabolism: 5, 6
- O-glycan degradation: 5, 3
- Unassigned: 5, 8
- Nucleotide salvage pathway: 4, 6
- Phenylpropanoid biosynthesis: 4, 2
- Squalene and cholesterol synthesis: 4, 6
- Geraniol degradation: 4, 9
- Zeatin biosynthesis: 3, 4
- Fluorobenzoate degradation: 3, 1
- Benzoate degradation: 3, 2
- Tetrahydrobiopterin metabolism: 3, 2
- Fatty acid biosynthesis: 3, 2
- ROS detoxification: 3, 12
- Toluene degradation: 2, 3
- Atrazine degradation: 2, 6
- Oxidative phosphorylation: 2, 3
- Steroid metabolism: 2, 4
- Biosynthesis of siderophore group nonribosomal peptides: 2, 3
- Primary amine metabolism: 2, 2
- Diterpenoid biosynthesis: 2, 1
- tRNA Charging: 2, 3
- Bile acid synthesis: 2, 9
- Taurine and hypotaurine metabolism: 2, 8
- Histone phosphorylation: 2, 5
- Limonene and pinene degradation: 2, 3
- Naphthalene degradation: 2, 4
- CoA catabolism: 2, 3
- Selenoamino acid metabolism: 2, 4
- Carbon fixation pathways in prokaryotes: 1, 4
- Glycine, serine and threonine metabolism: 1, 1
- Ether lipid metabolism: 1, 1
- Transport, extracellular: 1, 0
- C5-branched dibasic acid metabolism: 1, 2
- Nicotine degradation: 1, 1
- Heparan sulfate degradation: 1, 1
- Glycosphingolipid metabolism: 1, 2
- Arachidonic acid metabolism: 1, 2
- D-Arginine and D-ornithine metabolism: 1, 2
- Cyanoamino acid metabolism: 1, 4
- Lipoate metabolism: 1, 2
- Carbon fixation in photosynthetic organisms: 1, 1
- Isoquinoline alkaloid biosynthesis: 1, 1